One subsystem of EMBL GEMs Bradyrhizobium japonicum USDA 6, a genome-scale metabolic model of Bradyrhizobium japonicum USDA 6: 21 reactions and 27 genes.
The model file names no subsystems; reactions are grouped by the subsystem or pathway that their identifiers have in BiGG, VMH, KEGG or MetaCyc, so a group may be only a fragment of its pathway.

- Ethanol + NADP+ <=> Acetaldehyde + H+ + NADPH in the cytosol. Alcohol dehydrogenase (ethanol, NADP) (EC 1.1.1.1, 1.1.1.184, 1.1.1.2), encoded by WP_014493570.1.
- D-Glycerate 2-phosphate <=> H2O + Phosphoenolpyruvate in the cytosol. Enolase (EC 4.2.1.11), encoded by WP_028149603.1.
- ADP + H+ + Phosphoenolpyruvate => ATP + Pyruvate in the cytosol. Pyruvate kinase (EC 2.7.1.40), encoded by WP_014492423.1 or WP_014495801.1.
- CoA + Pyruvate + 2 Oxidized ferredoxin => Acetyl-CoA + CO2 + H+ + 2 Reduced ferredoxin in the cytosol. Pyruvate-ferredoxin oxidoreductase (EC 1.2.7.1, 1.2.7.11), no gene assigned.
- Beta D glucose 6 phosphate <=> D-Fructose 6-phosphate in the cytosol. Glucose 6 phosphate isomerase (EC 5.3.1.9), no gene assigned.
- ATP + D-Fructose 6-phosphate => ADP + D-Fructose 1,6-bisphosphate + H+ in the cytosol. Phosphofructokinase (EC 2.7.1.11), encoded by WP_014496970.1.
- D-Fructose 1,6-bisphosphate <=> Dihydroxyacetone phosphate + Glyceraldehyde 3-phosphate in the cytosol. Fructose-bisphosphate aldolase (EC 4.1.2.13), encoded by WP_014497272.1.
- Dihydroxyacetone phosphate <=> Glyceraldehyde 3-phosphate in the cytosol. Triose-phosphate isomerase (EC 5.3.1.1), encoded by WP_014494985.1 or WP_014498145.1.
- Glyceraldehyde 3-phosphate + NAD+ + Phosphate <=> 3-Phospho-D-glyceroyl phosphate + H+ + NADH in the cytosol. Glyceraldehyde-3-phosphate dehydrogenase (EC 1.2.1.59), encoded by gap.
- 3-Phospho-D-glycerate + ATP <=> 3-Phospho-D-glyceroyl phosphate + ADP in the cytosol. Phosphoglycerate kinase (EC 2.7.2.3), encoded by WP_014498145.1.
- D-Fructose 1,6-bisphosphate + H2O => D-Fructose 6-phosphate + Phosphate in the cytosol. Fructose-bisphosphatase (EC 3.1.3.11), encoded by WP_014491808.1 or WP_014495522.1 or WP_014497275.1.
- NAD+ + Dihydrolipolprotein => H+ + NADH + Lipoylprotein in the cytosol. Glycine-cleavage complex (EC 1.8.1.4), no gene assigned.
- ATP + D-Glucose => ADP + D-Glucose 6-phosphate + H+ in the cytosol. Hexokinase (D-glucose:ATP) (EC 2.7.1.2), encoded by WP_014493523.1 or WP_014495216.1 or WP_039229359.1.
- GTP + Oxaloacetate => CO2 + GDP + Phosphoenolpyruvate in the cytosol. PEPCK re (EC 4.1.1.32), encoded by WP_014498541.1.
- D-Glycerate 2-phosphate <=> 3-Phospho-D-glycerate in the cytosol. Phosphoglycerate mutase (EC 5.4.2.12), encoded by WP_014490847.1 or WP_014496988.1 or WP_014497220.1 or WP_028170432.1.
- Glycogen => Branching glycogen in the cytosol. 1,4-alpha-glucan branching enzyme (glycogen -> bglycogen) (EC 2.4.1.18), encoded by WP_014492785.1.
- Branching glycogen + Phosphate => D-Glucose 1-phosphate in the cytosol. Glycogen phosphorylase (EC 2.4.1.1), encoded by WP_014498539.1.
- ATP + D-Glucose 1-phosphate + H+ => ADPglucose + Diphosphate in the cytosol. Glucose-1-phosphate adenylyltransferase (EC 2.7.7.27), encoded by WP_014493115.1 or WP_014498169.1.
- ADPglucose => ADP + Glycogen + H+ in the cytosol. Glycogen synthase (ADPGlc) (EC 2.4.1.21), encoded by WP_014493114.1 or WP_014497508.1.
- Glycogen + Phosphate => D-Glucose 1-phosphate in the cytosol. Glycogen phosphorylase, encoded by WP_014498539.1.
- Branching glycogen => Glycogen in the cytosol. Glycogen debranching enzyme (bglycogen -> glycogen) (EC 2.4.1.18), encoded by WP_014492784.1.

Subsystem: Glycolysis / Gluconeogenesis